AGORA2 Escherichia coli MP021017 2: O-glycan degradation
Organism: Escherichia coli MP021017 2
5 reactions and 2 genes.

reaction | equation | compartment | EC | gene rule | PMID
GD1BS: GD1b synthase | CMP-N-acetyl-beta-neuraminate(2-) + ganglioside GM1 <=> CMP + GD1b + H+ | cytosol | - | ECMP0210172_RS03320 | -
GD2S: GD2 synthase | N-Acetyl-D-galactosaminyl-1,4-beta-N-acetylneuraminyl-2,3-alpha-D- galactosyl-1,4-beta-D-glucosylceramide + CMP-N-acetyl-beta-neuraminate(2-) <=> CMP + GD2 + H+ | cytosol | - | ECMP0210172_RS03320 | -
GQ1S: GQ1 synthase | CMP-N-acetyl-beta-neuraminate(2-) + GT1a <=> CMP + GQ1 + H+ | cytosol | - | ECMP0210172_RS03320 | -
GT1BS: GT1b synthase | CMP-N-acetyl-beta-neuraminate(2-) + N-acetylneuraminosyl-D-galactosyl-N-acetyl-D-galactosaminyl-(N-acetylneuraminosyl)-D-galactosyl-D-glucosylceramide dianion <=> CMP + GT1b + H+ | cytosol | - | ECMP0210172_RS03320 | -
NEU23: Sialidase, Cytosol (Neu2) | GT1b + H2O => N-acetylneuraminate + GD1b | cytosol | - | WP_001690967.1 | -